One subsystem of blankName (saracardoso/Metabolic_Models), a genome-scale metabolic model of Homo sapiens: 15 reactions and 45 genes.

1. MAR04658, EC 2.1.2.5
   5-formiminotetrahydrofolate + glutamate => H+ + N-formimino-L-glutamate + THF  (cytosol)
   Genes: FTCD
   Evidence: PMID 10773664, 13672973, 14697341, 15272307, 7050870, 9677387
   KEGG R02287; MetaNetX MNXR100281 Closed in the default model.

2. Formation of homocarnosine, EC 6.3.2.11
   4-aminobutyrate + ATP + histidine => AMP + H+ + homocarnosine + PPi  (cytosol)
   Genes: CARNS1
   Evidence: PMID 448355, 487087
   KEGG R01991; MetaNetX MNXR105344

3. Hydrolysis of homocarnosine, EC 3.4.13.18, 3.4.13.20
   H2O + homocarnosine => 4-aminobutyrate + histidine  (cytosol)
   Genes: CNDP2 or CNDP1
   Evidence: PMID 2334521, 4026801
   KEGG R01992; MetaNetX MNXR95133

4. MAR04428, EC 4.1.1.22, 4.1.1.28
   H+ + histidine => CO2 + histamine  (cytosol)
   Genes: DDC or HDC
   Evidence: PMID 11513473, 6778871
   KEGG R01167; MetaNetX MNXR100581 Closed in the default model.

5. MAR04429, EC 2.1.1.8
   histamine + SAM => H+ + N-methylhistamine + SAH  (cytosol)
   Genes: HNMT
   Rhea 19302, 19301; KEGG R02155; MetaNetX MNXR104271

6. MAR04430, EC 1.4.3.4
   H2O + N-methylhistamine + O2 => H+ + H2O2 + methylimidazole-acetaldehyde + NH3  (cytosol)
   Genes: AOC1 or MAOB or AOC3 or AOC2 or MAOA
   KEGG R04674; MetaNetX MNXR101554, MNXR109037

7. MAR04431, EC 1.2.1.5
   H2O + methylimidazole-acetaldehyde + NAD+ => 2 H+ + methylimidazoleacetic acid + NADH  (cytosol)
   Genes: ALDH3B1 or ALDH3A1 or ALDH3B2 or ALDH1A3
   KEGG R04996; MetaNetX MNXR101326, MNXR109276

8. MAR08783, EC 1.4.3.6, 1.4.3.21, 1.4.3.22
   H2O + histamine + O2 => H+ + H2O2 + imidazole-4-acetaldehyde + NH3  (cytosol)
   Genes: AOC1 or AOC3 or AOC2
   KEGG R02150; MetaNetX MNXR95850

9. MAR08784, EC 1.2.1.3
   H2O + imidazole-4-acetaldehyde + NAD+ => 2 H+ + imidazole-4-acetate + NADH  (cytosol)
   Genes: ALDH3A2 or ALDH2 or ALDH1B1 or ALDH9A1 or ALDH7A1
   Rhea 31060, 31059; KEGG R04065; MetaNetX MNXR95745

10. MAR04437, EC 4.3.1.3
   histidine => H+ + NH3 + urocanate  (cytosol)
   Genes: HAL
   Evidence: PMID 9432011
   Rhea 21233, 21232; KEGG R01168; MetaNetX MNXR100639

11. MAR04712, EC 4.2.1.49
   H2O + urocanate => 4-imidazolone-5-propanoate  (cytosol)
   Genes: UROC1
   Evidence: PMID 14702039
   KEGG R02914; MetaNetX MNXR105150 Closed in the default model.

12. MAR04660, EC 3.5.2.7
   4-imidazolone-5-propanoate + H2O => H+ + N-formimino-L-glutamate  (cytosol)
   Genes: AMDHD1
   Evidence: PMID 13739526, 13914653
   KEGG R02288; MetaNetX MNXR100896 Closed in the default model.

13. Formation of Methyl-Histidine, EC 2.1.1.-
   histidine + SAM <=> H+ + SAH + 3-Methylhistidine  (cytosol)
   Evidence: PMID 21962087

14. MAR05338, EC 2.3.1.199
   acetyl-CoA + S-[2-carboxy-1-(1H-imidazol-4-yl)ethyl]-L-cysteine => CoA + H+ + N-acetyl-S-[2-carboxy-1-(1H-imidazol-4-yl)ethyl]-L-cysteine  (cytosol)
   Genes: ELOVL5 or ELOVL1 or ELOVL4 or ELOVL3 or ELOVL7 or ELOVL6 or ELOVL2
   Evidence: PMID 8898873, 11669511
   MetaNetX MNXR103988 Closed in the default model.

15. MAR05339, EC 3.5.1.-
   H2O + N-acetyl-S-[2-carboxy-1-(1H-imidazol-4-yl)ethyl]-L-cysteine => acetate + S-[2-carboxy-1-(1H-imidazol-4-yl)ethyl]-L-cysteine  (cytosol)
   Genes: SIRT2 or SIRT6 or ACER3 or SIRT1 or SIRT5 or OARD1 or ACY3 or MACROD1 or NAAA or SIRT3 or NTAQ1 or NTAN1 or MACROD2 or SIRT7
   Evidence: PMID 11669511, 8898873 Closed in the default model.

Subsystem: Histidine metabolism